A KEGG organism pathway
Organism: Lactococcus lactis subsp. cremoris SK11 (Prokaryotes > Bacteria > Bacilli > Lactococcus)
The steps and any description are KEGG's general ones. This genome's genes are matched to them by orthology.

Reactions:
* L-Tyrosine <=> 3-(4-Hydroxyphenyl)pyruvate. L-Tyrosine + 2-Oxoglutarate <=> 3-(4-Hydroxyphenyl)pyruvate + L-Glutamate (R00734, EC 2.6.1.9). Catalysed by histidinol-phosphate aminotransferase: LACR_1336.
* 3,4-Dihydroxyphenylethyleneglycol <=> 3,4-Dihydroxymandelaldehyde. 3,4-Dihydroxyphenylethyleneglycol + NAD+ <=> 3,4-Dihydroxymandelaldehyde + NADH + H+ (R04880, EC 1.1.1.1). Catalysed by alcohol dehydrogenase: LACR_1641; acetaldehyde dehydrogenase / alcohol dehydrogenase: LACR_2457; alcohol dehydrogenase, propanol-preferring: LACR_1990.

Name of this pathway: Tyrosine metabolism - Lactococcus lactis subsp. cremoris SK11
KEGG pathway llc00350
Class: Metabolism > Amino acid metabolism
